SRR9206203.asm1 (Gibbons-Lab/2021_microbiome_course_data): Valine, leucine, and isoleucine metabolism
Organism: an organism or community that the file does not name
21 reactions and 21 genes.
The model file names no subsystems; reactions are grouped by the subsystem or pathway that their identifiers have in BiGG, VMH, KEGG or MetaCyc, so a group may be only a fragment of its pathway.

1. Dihydroxy-acid dehydratase (2,3-dihydroxy-3-methylbutanoate), EC 4.2.1.9
   (R)-2,3-Dihydroxy-3-methylbutanoate → 3-Methyl-2-oxobutanoate + H2O  (cytosol)
   Genes: k141_413_244

2. 2-isopropylmalate synthase, EC 2.3.3.13
   3-Methyl-2-oxobutanoate + Acetyl-CoA + H2O → 3-Carboxy-3-hydroxy-4-methylpentanoate + Coenzyme A + H+  (cytosol)
   Genes: k141_151_2 or k141_151_5

3. 2-isopropylmalate hydratase, EC 4.2.1.33
   2-Isopropylmaleate + H2O ⇌ 3-Carboxy-3-hydroxy-4-methylpentanoate  (cytosol)
   Genes: k141_151_3 or k141_151_4 or (k141_151_3 and k141_151_4)

4. Valine transaminase, EC 2.6.1.42, 2.6.1.6
   2-Oxoglutarate + L-Valine ⇌ 3-Methyl-2-oxobutanoate + L-Glutamate  (cytosol)
   Genes: k141_248_59 or k141_532_29

5. Valine-pyruvate aminotransferase, EC 2.6.1.66
   3-Methyl-2-oxobutanoate + L-Alanine ⇌ Pyruvate + L-Valine  (cytosol)
   Genes: k141_516_32

6. 2-aceto-2-hydroxybutanoate synthase, EC 2.2.1.6
   2-Oxobutanoate + H+ + Pyruvate → (S)-2-Aceto-2-hydroxybutanoate + CO2  (cytosol)
   Genes: k141_151_42 or k141_275_48 or k141_413_243 or k141_431_21 or (k141_151_42 and k141_275_48) or (k141_275_48 and k141_413_243)

7. Ketol-acid reductoisomerase (2-Acetolactate), EC 1.1.1.86
   (S)-2-Aceto-2-hydroxybutanoate + H+ + Nicotinamide adenine dinucleotide phosphate - reduced ⇌ (R)-2,3-Dihydroxy-3-methylpentanoate + Nicotinamide adenine dinucleotide phosphate  (cytosol)
   Genes: k141_413_240

8. Dihydroxy-acid dehydratase (2,3-dihydroxy-3-methylpentanoate), EC 4.2.1.9
   (R)-2,3-Dihydroxy-3-methylpentanoate → (S)-3-Methyl-2-oxopentanoate + H2O  (cytosol)
   Genes: k141_413_244

9. Isoleucine transaminase, EC 2.6.1.42
   2-Oxoglutarate + L-Isoleucine ⇌ (S)-3-Methyl-2-oxopentanoate + L-Glutamate  (cytosol)
   Genes: k141_248_59

10. Leucine transaminase, EC 2.6.1.42, 2.6.1.6, 2.6.1.67
   2-Oxoglutarate + L-Leucine ⇌ 4-Methyl-2-oxopentanoate + L-Glutamate  (cytosol)
   Genes: k141_248_59

11. Leucine transaminase (irreversible), EC 2.6.1.42, 2.6.1.6, 2.6.1.67
   4-Methyl-2-oxopentanoate + L-Glutamate → 2-Oxoglutarate + L-Leucine  (cytosol)
   Genes: k141_248_101

12. Acetolactate synthase, EC 2.2.1.6
   H+ + 2 Pyruvate → (S)-2-Acetolactate + CO2  (cytosol)
   Genes: k141_151_42 or k141_275_48 or k141_413_243 or k141_431_21 or (k141_151_42 and k141_275_48) or (k141_275_48 and k141_413_243)

13. Ketol-acid reductoisomerase (2,3-dihydroxy-3-methylbutanoate), EC 1.1.1.383, 1.1.1.86
   (R)-2,3-Dihydroxy-3-methylbutanoate + Nicotinamide adenine dinucleotide phosphate ⇌ (S)-2-Acetolactate + H+ + Nicotinamide adenine dinucleotide phosphate - reduced  (cytosol)
   Genes: k141_413_240

14. IBHH
   2 methylbutyraldehyde + Nicotinamide adenine dinucleotide - reduced ⇌ H+ + Isobutanol + Nicotinamide adenine dinucleotide  (cytosol)
   Genes: k141_26_109

15. 3-isopropylmalate dehydrogenase, EC 1.1.1.85
   3-Carboxy-2-hydroxy-4-methylpentanoate + Nicotinamide adenine dinucleotide → 3-Carboxy-4-methyl-2-oxopentanoate + H+ + Nicotinamide adenine dinucleotide - reduced  (cytosol)
   Genes: k141_151_6 or k141_413_237

16. 2-Oxo-4-methyl-3-carboxypentanoate decarboxylation, EC 1.1.1.85
   3-Carboxy-4-methyl-2-oxopentanoate + H+ → 4-Methyl-2-oxopentanoate + CO2  (cytosol)
   Genes: k141_151_6 or k141_413_237 (can also be spontaneous)

17. 3-isopropylmalate dehydratase, EC 4.2.1.33
   3-Carboxy-2-hydroxy-4-methylpentanoate ⇌ 2-Isopropylmaleate + H2O  (cytosol)
   Genes: k141_151_3 or k141_151_4 or (k141_151_3 and k141_151_4)

18. Isovaleryl CoA synthetase
   3-Methylbutanoic acid + ATP + Coenzyme A → AMP + Isovaleryl-CoA + Diphosphate  (cytosol)
   Genes: k141_511_23

19. MB2CFO
   Flavin adenine dinucleotide oxidized + 2-methylbutanoyl-CoA → Trans-2-Methylbut-2-enoyl-CoA + Flavin adenine dinucleotide reduced + 4 H+  (cytosol)
   Genes: k141_151_56

20. L-threonine deaminase, EC 4.3.1.19
   L-Threonine → 2-Oxobutanoate + Ammonium  (cytosol)
   Genes: k141_146_20 or k141_413_243 or k141_85_48

21. Isoleucine biosynthesi step i
   2-Oxobutanoate + Hydroxy ethyl Thiamin diphosphate → (S)-2-Aceto-2-hydroxybutanoate + Thiamine diphosphate  (cytosol)
   Genes: k141_413_243

Genes: k141_151_42, k141_275_48, k141_413_243, k141_431_21, k141_413_244, k141_26_109, k141_248_59, k141_151_6, k141_413_237, k141_151_3, k141_151_4, k141_151_2, k141_151_5, k141_511_23, k141_413_240, k141_248_101, k141_151_56, k141_146_20, k141_85_48, k141_532_29, k141_516_32